Methane metabolism - Bacillus thuringiensis YWC2-8
KEGG pathway bthy00680
Organism: Bacillus thuringiensis YWC2-8 (Prokaryotes > Bacteria > Bacilli > Bacillus)
The steps and any description are KEGG's general ones. This genome's genes are matched to them by orthology.
Only part of this genome's gene assignments is listed here.
Class: Metabolism > Energy metabolism

Methane is metabolized principally by methanotrophs and methanogens in the global carbon cycle. Methanotrophs consume methane as the only source of carbon, while methanogens produce methane as a metabolic byproduct. Methylotrophs, which are microorganisms that can obtain energy for growth by oxidizing one-carbon compounds, such as methanol and methane, are situated between methanotrophs and methanogens. Methanogens can obtain energy for growth by converting a limited number of substrates to methane under anaerobic conditions. Three types of methanogenic pathways are known: CO2 to methane, methanol to methane, and acetate to methane. Methanogens use 2-mercaptoethanesulfonate (CoM; coenzyme M) as the terminal methyl carrier in methanogenesis and have four enzymes for CoM biosynthesis. Coenzyme B-Coenzyme M heterodisulfide reductase (Hdr), requiring for the final reaction steps of methanogenic pathway, is divided into two types: cytoplasmic HdrABC in most methanogens and membrane-bound HdrED in Methanosarcina species. In methanotrophs and methyltrophs methane is oxidized to form formaldehyde, which is at the diverging point for further oxidation to CO2 for energy source and assimilation for biosynthesis. There are three pathways that convert formaldehyde to C2 or C3 compounds: serine pathway, ribulose monophosphate pathway, and xylulose monophosphate pathway. The first two pathways are found in prokaryotes and the third is found in yeast. As a special case of methylotrophs, various amines can be used as carbon sources in trimethylamine metabolism.

## Serine biosynthesis, glycerate-3P => serine (module M00020, partly present)
1. 3-Phospho-D-glycerate => 3-Phosphonooxypyruvate. 3-Phospho-D-glycerate + NAD+ <=> 3-Phosphonooxypyruvate + NADH + H+ (R01513, EC 1.1.1.95). Catalysed by D-3-phosphoglycerate dehydrogenase / 2-oxoglutarate reductase: AQ980_17285.
2. 3-Phosphonooxypyruvate => O-Phospho-L-serine. O-Phospho-L-serine + 2-Oxoglutarate <=> 3-Phosphonooxypyruvate + L-Glutamate (R04173, EC 2.6.1.52). Catalysed by phosphoserine aminotransferase: AQ980_17290.
3. O-Phospho-L-serine => L-Serine. Reaction R00582.

## Formaldehyde assimilation, ribulose monophosphate pathway (module M00345, partly present)
1. D-Ribulose 5-phosphate + Formaldehyde => D-arabino-Hex-3-ulose 6-phosphate. Reaction R05338.
2. D-arabino-Hex-3-ulose 6-phosphate => D-Fructose 6-phosphate. Reaction R05339.
3. D-Fructose 6-phosphate => D-Fructose 1,6-bisphosphate. ATP + D-Fructose 6-phosphate <=> ADP + D-Fructose 1,6-bisphosphate (R00756, EC 2.7.1.11). Catalysed by 6-phosphofructokinase 1: AQ980_06880.
4. D-Fructose 1,6-bisphosphate <=> D-Glyceraldehyde 3-phosphate. D-Fructose 1,6-bisphosphate <=> Glycerone phosphate + D-Glyceraldehyde 3-phosphate (R01068, EC 4.1.2.13). Catalysed by fructose-bisphosphate aldolase, class II: AQ980_02645.

## Further reactions
* Glycine => L-Serine. 5,10-Methylenetetrahydrofolate + Glycine + H2O <=> Tetrahydrofolate + L-Serine (R00945, EC 2.1.2.1). Catalysed by glycine hydroxymethyltransferase: AQ980_02745.
* 2-Phospho-D-glycerate <=> Phosphoenolpyruvate. 2-Phospho-D-glycerate <=> Phosphoenolpyruvate + H2O (R00658, EC 4.2.1.11). Catalysed by enolase 1/2/3: eno (AQ980_03955).
* Oxaloacetate => (S)-Malate. (S)-Malate + NAD+ <=> Oxaloacetate + NADH + H+ (R00342, EC 1.1.1.37). Catalysed by malate dehydrogenase: AQ980_06920.
* Acetate <=> Acetyl phosphate. ATP + Acetate <=> ADP + Acetyl phosphate (R00315, EC 2.7.2.1). Catalysed by acetate kinase: AQ980_06690.
* Acetyl phosphate <=> Acetyl-CoA. Acetyl-CoA + Orthophosphate <=> CoA + Acetyl phosphate (R00230, EC 2.3.1.8). Catalysed by phosphate acetyltransferase: eutD (AQ980_02355).
* Acetate <=> Acetyl-CoA. ATP + Acetate + CoA <=> AMP + Diphosphate + Acetyl-CoA (R00235, EC 6.2.1.1). Catalysed by acetyl-CoA synthetase: AQ980_06550, AQ980_06650, AQ980_13905.
* (2R)-3-Sulfolactate => 3-Sulfopyruvate. (2R)-3-Sulfolactate + NAD+ <=> 3-Sulfopyruvate + NADH + H+ (R07136, EC 1.1.1.37). Catalysed by malate dehydrogenase: AQ980_06920.
* D-Fructose 1,6-bisphosphate => D-Fructose 6-phosphate. D-Fructose 1,6-bisphosphate + H2O <=> D-Fructose 6-phosphate + Orthophosphate (R00762, EC 3.1.3.11). Catalysed by fructose-1,6-bisphosphatase II: glpX (AQ980_02655), glpX (AQ980_04655).
* L-Serine => 5,10-Methylenetetrahydromethanopterin. L-Serine + 5,6,7,8-Tetrahydromethanopterin <=> 5,10-Methylenetetrahydromethanopterin + Glycine + H2O (R09099, EC 2.1.2.1). Catalysed by glycine hydroxymethyltransferase: AQ980_02745.
* 2-Phospho-D-glycerate <=> 3-Phospho-D-glycerate (R01518, EC 5.4.2.11, 5.4.2.12). Catalysed by 2,3-bisphosphoglycerate-dependent phosphoglycerate mutase: AQ980_04605, AQ980_11200, gpmA (AQ980_17565), AQ980_19790, AQ980_21325; 2,3-bisphosphoglycerate-independent phosphoglycerate mutase: AQ980_03950.
* Formate => CO2. Formate + NAD+ <=> H+ + CO2 + NADH (R00519, EC 1.17.1.9). Catalysed by formate dehydrogenase major subunit: AQ980_12095, AQ980_27670.
* S-(Hydroxymethyl)glutathione => S-Formylglutathione. S-(Hydroxymethyl)glutathione + NAD+ <=> S-Formylglutathione + NADH + H+ (R06983, EC 1.1.1.284). Catalysed by S-(hydroxymethyl)glutathione dehydrogenase / alcohol dehydrogenase: AQ980_16820.
